Transport, Inner Membrane in an organism or community that the file does not name (part 1 of 3)
Subsystem of SRR9220391.asm1 (Gibbons-Lab/2021_microbiome_course_data), a genome-scale metabolic model of an organism or community that the file does not name. It holds 406 reactions and 334 genes.
The model file names no subsystems; reactions are grouped by the subsystem or pathway that their identifiers have in BiGG, VMH, KEGG or MetaCyc, so a group may be only a fragment of its pathway.

1. 1,2 diacylglycerol transport via flipping (periplasm to cytoplasm, n-C14:0)
   1,2-Diacyl-sn-glycerol (ditetradecanoyl, n-C14:0) [periplasm] => 1,2-Diacyl-sn-glycerol (ditetradecanoyl, n-C14:0) [cytosol]

2. 1,2 diacylglycerol transport via flipping (periplasm to cytoplasm, n-C16:0)
   1,2-Diacyl-sn-glycerol (dihexadecanoyl, n-C16:0) [periplasm] => 1,2-Diacyl-sn-glycerol (dihexadecanoyl, n-C16:0) [cytosol]

3. 1,2 diacylglycerol transport via flipping (periplasm to cytoplasm, n-C18:0)
   1,2-Diacyl-sn-glycerol (dioctadecanoyl, n-C18:0) [periplasm] => 1,2-Diacyl-sn-glycerol (dioctadecanoyl, n-C18:0) [cytosol]

4. 1,2 diacylglycerol transport via flipping (periplasm to cytoplasm, n-C18:1)
   1,2-Diacyl-sn-glycerol (dioctadec-11-enoyl, n-C18:1) [periplasm] => 1,2-Diacyl-sn-glycerol (dioctadec-11-enoyl, n-C18:1) [cytosol]

5. (R)-Propane-1,2-diol facilitated transport (periplasm)
   (R)-Propane-1,2-diol [periplasm] <=> (R)-Propane-1,2-diol [cytosol]
   Genes: k141_46_87

6. (S)-Propane-1,2-diol facilitated transport (periplasm)
   (S)-Propane-1,2-diol [periplasm] <=> (S)-Propane-1,2-diol [cytosol]
   Genes: k141_46_87

7. 1,4-alpha-D-glucan transport via ABC system (periplasm)
   1,4-alpha-D-glucan [periplasm] + ATP [cytosol] + H2O [cytosol] => 1,4-alpha-D-glucan [cytosol] + ADP [cytosol] + H+ [cytosol] + Phosphate [cytosol]
   Genes: k141_181_103 and k141_181_104 and k141_181_105 and k141_181_106

8. 2,3-diaminopropionate transport in via proton symport
   2,3-diaminopropionate [periplasm] + H+ [periplasm] => 2,3-diaminopropionate [cytosol] + H+ [cytosol]

9. 2 5 diketo D gluconate transport via proton symport  reversible  periplasm
   2,5-diketo-D-gluconate [periplasm] + H+ [periplasm] => 2,5-diketo-D-gluconate [cytosol] + H+ [cytosol]

10. 2-Acyl-sn-glycero-3-phosphatidate (n-C12:0) transporter via facilitated diffusion (periplasm)
   2-dodecanoyl-sn-glycerol 3-phosphate [periplasm] => 2-dodecanoyl-sn-glycerol 3-phosphate [cytosol]
   Genes: k141_49_175

11. 2-Acyl-sn-glycero-3-phosphatidate (n-C14:1) transporter via facilitated diffusion (periplasm)
   2-tetradec-7-enoyl-sn-glycerol 3-phosphate [periplasm] => 2-tetradec-7-enoyl-sn-glycerol 3-phosphate [cytosol]
   Genes: k141_49_175

12. 2-Acyl-sn-glycero-3-phosphatidate (n-C16:1) transporter via facilitated diffusion (periplasm)
   2-hexadec-9-enoyl-sn-glycerol 3-phosphate [periplasm] => 2-hexadec-9-enoyl-sn-glycerol 3-phosphate [cytosol]
   Genes: k141_49_175

13. 2-Acyl-sn-glycero-3-phosphoethanolamine (n-C12:0) transporter via facilitated diffusion (periplasm)
   2-Acyl-sn-glycero-3-phosphoethanolamine (n-C12:0) [periplasm] => 2-Acyl-sn-glycero-3-phosphoethanolamine (n-C12:0) [cytosol]
   Genes: k141_49_175

14. 2-Acyl-sn-glycero-3-phosphoethanolamine (n-C14:0) transporter via facilitated diffusion (periplasm)
   2-Acyl-sn-glycero-3-phosphoethanolamine (n-C14:0) [periplasm] => 2-Acyl-sn-glycero-3-phosphoethanolamine (n-C14:0) [cytosol]
   Genes: k141_49_175

15. 2-Acyl-sn-glycero-3-phosphoethanolamine (n-C14:1) transporter via facilitated diffusion (periplasm)
   2-Acyl-sn-glycero-3-phosphoethanolamine (n-C14:1) [periplasm] => 2-Acyl-sn-glycero-3-phosphoethanolamine (n-C14:1) [cytosol]
   Genes: k141_49_175

16. 2-Acyl-sn-glycero-3-phosphoethanolamine (n-C16:0) transporter via facilitated diffusion (periplasm)
   2-Acyl-sn-glycero-3-phosphoethanolamine (n-C16:0) [periplasm] => 2-Acyl-sn-glycero-3-phosphoethanolamine (n-C16:0) [cytosol]
   Genes: k141_49_175

17. 2-Acyl-sn-glycero-3-phosphoethanolamine (n-C16:1) transporter via facilitated diffusion (periplasm)
   2-Acyl-sn-glycero-3-phosphoethanolamine (n-C16:1) [periplasm] => 2-Acyl-sn-glycero-3-phosphoethanolamine (n-C16:1) [cytosol]
   Genes: k141_49_175

18. 2-Acyl-sn-glycero-3-phosphoethanolamine (n-C18:0) transporter via facilitated diffusion (periplasm)
   2-Acyl-sn-glycero-3-phosphoethanolamine (n-C18:0) [periplasm] => 2-Acyl-sn-glycero-3-phosphoethanolamine (n-C18:0) [cytosol]
   Genes: k141_49_175

19. 2-Acyl-sn-glycero-3-phosphoethanolamine (n-C18:1) transporter via facilitated diffusion (periplasm)
   2-Acyl-sn-glycero-3-phosphoethanolamine (n-C18:1) [periplasm] => 2-Acyl-sn-glycero-3-phosphoethanolamine (n-C18:1) [cytosol]
   Genes: k141_49_175

20. 2-Acyl-sn-glycero-3-phosphoglycerol (n-C12:0) transporter via facilitated diffusion (periplasm)
   2-Acyl-sn-glycero-3-phosphoglycerol (n-C12:0) [periplasm] => 2-Acyl-sn-glycero-3-phosphoglycerol (n-C12:0) [cytosol]
   Genes: k141_49_175

21. 2-Acyl-sn-glycero-3-phosphoglycerol (n-C14:0) transporter via facilitated diffusion (periplasm)
   2-Acyl-sn-glycero-3-phosphoglycerol (n-C14:0) [periplasm] => 2-Acyl-sn-glycero-3-phosphoglycerol (n-C14:0) [cytosol]
   Genes: k141_49_175

22. 2-Acyl-sn-glycero-3-phosphoglycerol (n-C14:1) transporter via facilitated diffusion (periplasm)
   2-Acyl-sn-glycero-3-phosphoglycerol (n-C14:1) [periplasm] => 2-Acyl-sn-glycero-3-phosphoglycerol (n-C14:1) [cytosol]
   Genes: k141_49_175

23. 2-Acyl-sn-glycero-3-phosphoglycerol (n-C16:0) transporter via facilitated diffusion (periplasm)
   2-Acyl-sn-glycero-3-phosphoglycerol (n-C16:0) [periplasm] => 2-Acyl-sn-glycero-3-phosphoglycerol (n-C16:0) [cytosol]
   Genes: k141_49_175

24. 2-Acyl-sn-glycero-3-phosphoglycerol (n-C16:1) transporter via facilitated diffusion (periplasm)
   2-Acyl-sn-glycero-3-phosphoglycerol (n-C16:1) [periplasm] => 2-Acyl-sn-glycero-3-phosphoglycerol (n-C16:1) [cytosol]
   Genes: k141_49_175

25. 2-Acyl-sn-glycero-3-phosphoglycerol (n-C18:0) transporter via facilitated diffusion (periplasm)
   2-Acyl-sn-glycero-3-phosphoglycerol (n-C18:0) [periplasm] => 2-Acyl-sn-glycero-3-phosphoglycerol (n-C18:0) [cytosol]
   Genes: k141_49_175

26. 2-Acyl-sn-glycero-3-phosphoglycerol (n-C18:1) transporter via facilitated diffusion (periplasm)
   2-Acyl-sn-glycero-3-phosphoglycerol (n-C18:1) [periplasm] => 2-Acyl-sn-glycero-3-phosphoglycerol (n-C18:1) [cytosol]
   Genes: k141_49_175

27. 2 ketogluconate transporter
   2-Dehydro-D-gluconate [periplasm] + H+ [periplasm] => 2-Dehydro-D-gluconate [cytosol] + H+ [cytosol]
   Genes: k141_188_51

28. D Glycerate 2 phosphate phosphate antiporter periplasm
   D-Glycerate 2-phosphate [periplasm] + Phosphate [cytosol] => D-Glycerate 2-phosphate [cytosol] + Phosphate [periplasm]
   Genes: k141_24_12

29. H+/Isovalerate symport (periplasm)
   3-Methylbutanoic acid [periplasm] + H+ [periplasm] => 3-Methylbutanoic acid [cytosol] + H+ [cytosol]
   Genes: k141_181_71

30. Na+/Isovalerate symport (periplasm)
   3-Methylbutanoic acid [periplasm] + Sodium [periplasm] => 3-Methylbutanoic acid [cytosol] + Sodium [cytosol]
   Genes: k141_181_71

31. 3 Phospho D glycerate phosphate antiporter periplasm
   3-Phospho-D-glycerate [periplasm] + Phosphate [cytosol] => 3-Phospho-D-glycerate [cytosol] + Phosphate [periplasm]
   Genes: k141_24_12

32. 3,4DHBZ1t LPAREN pp RPAREN
   3,4-Dihydroxybenzoate [periplasm] + H+ [periplasm] => 3,4-Dihydroxybenzoate [cytosol] + H+ [cytosol]
   Genes: k141_125_91

33. P-aminobenzoyl glutamate:H+ symporter
   4-aminobenzoyl-glutamate [periplasm] + H+ [periplasm] => 4-aminobenzoyl-glutamate [cytosol] + H+ [cytosol]
   Genes: k141_5_14

34. 4 hydroxyphenylacetate transport in via proton symport periplasm
   4-Hydroxyphenylacetate [periplasm] + H+ [periplasm] => 4-Hydroxyphenylacetate [cytosol] + H+ [cytosol]
   Genes: k141_149_178

35. 4 hydroxyphenylacetate transport in via proton symport periplasm
   4 Hydroxyphenylacetic acid C8H8O3 [periplasm] + H+ [periplasm] => 4 Hydroxyphenylacetic acid C8H8O3 [cytosol] + H+ [cytosol]
   Genes: k141_149_178

36. 4-hydroxy-L-threonine transport
   4-Hydroxy-L-threonine [periplasm] + H+ [periplasm] => 4-Hydroxy-L-threonine [cytosol] + H+ [cytosol]
   Genes: k141_175_148

37. 4 Oxopentanoate transport via Na symport
   4 Oxopentanoate [periplasm] + Sodium [periplasm] => 4 Oxopentanoate [cytosol] + Sodium [cytosol]
   Genes: k141_181_71

38. 5-Dehydro-D-gluconate transport via proton symport, reversible (periplasm)
   5-Dehydro-D-gluconate [periplasm] + H+ [periplasm] => 5-Dehydro-D-gluconate [cytosol] + H+ [cytosol]
   Genes: k141_187_73

39. 5-Methylthio-D-ribose transport via proton symport (periplasm)
   5-Methylthio-D-ribose [periplasm] + H+ [periplasm] => 5-Methylthio-D-ribose [cytosol] + H+ [cytosol]

40. Acetoacetate transport via proton symport  (periplasm)
   Acetoacetate [periplasm] + H+ [periplasm] => Acetoacetate [cytosol] + H+ [cytosol]
   Genes: k141_125_174

41. Acetaldehyde reversible transport (periplasm)
   Acetaldehyde [periplasm] <=> Acetaldehyde [cytosol]
   Genes: none (spontaneous)

42. N-acetylneuraminate proton symport (periplasm)
   N-Acetylneuraminate [periplasm] + H+ [periplasm] => N-Acetylneuraminate [cytosol] + H+ [cytosol]
   Genes: k141_175_244

43. Citrate transport via sodium symport  periplasm
   Cis-Aconitate [periplasm] + Sodium [periplasm] => Cis-Aconitate [cytosol] + Sodium [cytosol]

44. O-Acetyl-L-serine export via facilitated transport
   O-Acetyl-L-serine [cytosol] => O-Acetyl-L-serine [periplasm]
   Genes: k141_168_37 or k141_61_147

45. Acetate reversible transport via proton symport (periplasm)
   Acetate [periplasm] + H+ [periplasm] => Acetate [cytosol] + H+ [cytosol]
   Genes: k141_181_71 or k141_51_126

46. Na+/Acetate symport (periplasm)
   Acetate [periplasm] + Sodium [periplasm] => Acetate [cytosol] + Sodium [cytosol]
   Genes: k141_181_71

47. Acetate transport in via proton symport
   Acetate [periplasm] + 2 H+ [periplasm] => Acetate [cytosol] + 2 H+ [cytosol]
   Genes: k141_64_12

48. Adenine transport via proton symport (reversible) (periplasm)
   Adenine [periplasm] + H+ [periplasm] => Adenine [cytosol] + H+ [cytosol]
   Genes: k141_184_18 or k141_188_23 or k141_188_74

49. Adenosine transport in via proton symport (periplasm)
   Adenosine [periplasm] + H+ [periplasm] => Adenosine [cytosol] + H+ [cytosol]
   Genes: k141_100_126 or k141_159_4

50. AEP transport via ABC system periplasm
   2-Aminoethylphosphonate [periplasm] + ATP [cytosol] + H2O [cytosol] => 2-Aminoethylphosphonate [cytosol] + ADP [cytosol] + H+ [cytosol] + Phosphate [cytosol]
   Genes: k141_100_148 or (k141_51_72 and k141_88_75) or (k141_181_37 and k141_181_38 and k141_181_39)

51. Aminoimidazole riboside facilitated transport periplasm
   Aminoimidazole-riboside [periplasm] <=> Aminoimidazole-riboside [cytosol]

52. 2-oxoglutarate reversible transport via symport (periplasm)
   2-Oxoglutarate [periplasm] + H+ [periplasm] => 2-Oxoglutarate [cytosol] + H+ [cytosol]
   Genes: k141_168_47

53. D-alanyl-D-alanine (DalaDala) transport via ABC system (periplasm)
   D-Alanyl-D-alanine [periplasm] + ATP [cytosol] + H2O [cytosol] => ADP [cytosol] + D-Alanyl-D-alanine [cytosol] + H+ [cytosol] + Phosphate [cytosol]
   Genes: (k141_18_10 and k141_18_12 and k141_18_8 and k141_18_9) or (k141_153_3 and k141_153_4 and k141_153_5 and k141_153_6 and k141_153_7) or (k141_18_10 and k141_18_11 and k141_18_12 and k141_18_8 and k141_18_9)

54. Allantoin transport in via proton symport (periplasm)
   Allantoin [periplasm] + H+ [periplasm] => Allantoin [cytosol] + H+ [cytosol]
   Genes: k141_79_12

55. D-allose transport via ABC system (periplasm)
   D-Allose [periplasm] + ATP [cytosol] + H2O [cytosol] => ADP [cytosol] + D-Allose [cytosol] + H+ [cytosol] + Phosphate [cytosol]
   Genes: k141_125_101 and k141_188_106 and k141_188_107

56. Ampicilin transport  periplasm
   Ampicillin [periplasm] => Ampicillin [cytosol]

57. L-asparagine reversible transport via proton symport (periplasm)
   L-Asparagine [periplasm] + H+ [periplasm] => L-Asparagine [cytosol] + H+ [cytosol]
   Genes: k141_104_3

58. Arsenite efflux via ATP hydrolysis (periplasm), EC 3.6.3.16
   Arsenite [cytosol] + ATP [cytosol] + H2O [cytosol] => ADP [cytosol] + Arsenite [periplasm] + H+ [cytosol] + Phosphate [cytosol]
   Genes: k141_82_27

59. Arsenate reversible transport via symport (periplasm)
   Arsenate [periplasm] + H+ [periplasm] => Arsenate [cytosol] + H+ [cytosol]
   Genes: k141_175_22 or k141_82_37

60. L-aspartate transport via ABC system (periplasm), EC 3.6.3.21
   L-Aspartate [periplasm] + ATP [cytosol] + H2O [cytosol] => ADP [cytosol] + L-Aspartate [cytosol] + H+ [cytosol] + Phosphate [cytosol]
   Genes: (k141_106_10 and k141_106_7 and k141_106_8 and k141_106_9) or (k141_175_286 and k141_175_287 and k141_175_288 and k141_175_289)

61. L-aspartate uptake via facillitated diffusion
   L-Aspartate [periplasm] <=> L-Aspartate [cytosol]
   Genes: k141_66_25

62. Succinate:aspartate antiporter (periplasm)
   L-Aspartate [periplasm] + Succinate [cytosol] <=> L-Aspartate [cytosol] + Succinate [periplasm]
   Genes: k141_106_33 or k141_149_5 or k141_181_18

63. Succinate transport via diffusion in (periplasm)
   Succinate [periplasm] <=> Succinate [cytosol]
   Genes: k141_66_25

64. Citrate transport via succinate antiport (periplasm)
   Citrate [periplasm] + Succinate [cytosol] => Citrate [cytosol] + Succinate [periplasm]
   Genes: k141_106_42

65. Succinate transport via proton symport (2 H) (periplasm)
   2 H+ [periplasm] + Succinate [periplasm] => 2 H+ [cytosol] + Succinate [cytosol]
   Genes: k141_51_126 or k141_64_12

66. Succinate:fumarate antiporter (periplasm)
   Fumarate [periplasm] + Succinate [cytosol] <=> Fumarate [cytosol] + Succinate [periplasm]
   Genes: k141_106_33 or k141_149_5 or k141_181_18

67. Fumarate transport via diffusion in (periplasm)
   Fumarate [periplasm] <=> Fumarate [cytosol]
   Genes: k141_66_25

68. Succintate transport via proton symport (3 H) (periplasm)
   3 H+ [periplasm] + Succinate [periplasm] => 3 H+ [cytosol] + Succinate [cytosol]
   Genes: k141_149_5 or k141_181_18

69. Succinate:malate antiporter (periplasm)
   L-Malate [periplasm] + Succinate [cytosol] <=> L-Malate [cytosol] + Succinate [periplasm]
   Genes: k141_106_33 or k141_149_5 or k141_181_18

70. Succinate:D-tartrate antiporter (periplasm)
   Succinate [cytosol] + D-tartrate [periplasm] <=> Succinate [periplasm] + D-tartrate [cytosol]
   Genes: k141_181_18

71. Tartrate/succinate antiporter (periplasm)
   Succinate [cytosol] + L-tartrate [periplasm] <=> Succinate [periplasm] + L-tartrate [cytosol]
   Genes: k141_175_96

72. D Tartrate facilitated transport periplasm
   D-tartrate [periplasm] <=> D-tartrate [cytosol]
   Genes: k141_66_52

73. Aspartate transport via proton symport (2 H) (periplasm)
   L-Aspartate [periplasm] + 2 H+ [periplasm] => L-Aspartate [cytosol] + 2 H+ [cytosol]
   Genes: k141_64_12

74. L-asparate transport via proton symport (3 H) (periplasm)
   L-Aspartate [periplasm] + 3 H+ [periplasm] => L-Aspartate [cytosol] + 3 H+ [cytosol]
   Genes: k141_149_5 or k141_181_18

75. L-aspartate transport in via proton symport (periplasm)
   L-Aspartate [periplasm] + H+ [periplasm] => L-Aspartate [cytosol] + H+ [cytosol]
   Genes: k141_181_61

76. Beta-alanine transport in via proton symport (periplasm)
   Beta-Alanine [periplasm] + H+ [periplasm] => Beta-Alanine [cytosol] + H+ [cytosol]
   Genes: k141_149_72 or k141_151_31 or k141_49_9

77. Bicarbonate transport via ABC system (periplasm)
   ATP [cytosol] + H2O [cytosol] + Bicarbonate [periplasm] => ADP [cytosol] + H+ [cytosol] + Bicarbonate [cytosol] + Phosphate [cytosol]
   Genes: k141_110_110

78. Biotin transport via proton symport (periplasm)
   Biotin [periplasm] + H+ [periplasm] => Biotin [cytosol] + H+ [cytosol]

79. Butanesulfonate transport via ABC system (periplasm)
   ATP [cytosol] + Butanesulfonate [periplasm] + H2O [cytosol] => ADP [cytosol] + Butanesulfonate [cytosol] + H+ [cytosol] + Phosphate [cytosol]
   Genes: k141_110_110 or k141_29_92 or (k141_110_110 and k141_110_111) or (k141_29_92 and k141_29_95) or (k141_110_109 and k141_110_110 and k141_110_111) or (k141_29_92 and k141_29_94 and k141_29_95)

80. Butyrate transport via proton symport, reversible (periplasm)
   Butyrate (n-C4:0) [periplasm] + H+ [periplasm] => Butyrate (n-C4:0) [cytosol] + H+ [cytosol]
   Genes: k141_125_174 or k141_181_71

81. Butyrate transport via sodium symport (periplasm)
   Butyrate (n-C4:0) [periplasm] + Sodium [periplasm] => Butyrate (n-C4:0) [cytosol] + Sodium [cytosol]
   Genes: k141_181_71

82. Benzyl alcohol transport in via proton symport (periplasm)
   Benzyl alcohol [periplasm] + H+ [periplasm] => Benzyl alcohol [cytosol] + H+ [cytosol]

83. Benzoate transport in via proton symport (periplasm)
   Benzoate [periplasm] + H+ [periplasm] => Benzoate [cytosol] + H+ [cytosol]
   Genes: k141_110_101

84. Benzoate transport in via proton symport  2H
   Benzoate [periplasm] + 2 H+ [periplasm] => Benzoate [cytosol] + 2 H+ [cytosol]
   Genes: k141_64_12

85. Calcium transport via ABC system (periplasm), EC 3.6.3.8
   ATP [cytosol] + Calcium [periplasm] + H2O [cytosol] => ADP [cytosol] + Calcium [cytosol] + H+ [cytosol] + Phosphate [cytosol]
   Genes: k141_149_106

86. Catechol transport via diffusion   periplasm
   Catechol [periplasm] <=> Catechol [cytosol]

87. L-Cysteinylglycine (Cys-Gly) transport via ABC system (periplasm)
   ATP [cytosol] + Cys Gly [periplasm] + H2O [cytosol] => ADP [cytosol] + Cys Gly [cytosol] + H+ [cytosol] + Phosphate [cytosol]
   Genes: k141_153_3 and k141_153_4 and k141_153_5 and k141_153_6 and k141_153_7

88. Citrate proton symport periplasm
   Citrate [periplasm] + H+ [periplasm] => Citrate [cytosol] + H+ [cytosol]
   Genes: k141_168_47 or k141_46_69

89. Chloramphenicol transport via diffusion  periplasm to cytosol
   Chloramphenicol [periplasm] => Chloramphenicol [cytosol]

90. CO2 transporter via diffusion (periplasm)
   CO2 [periplasm] <=> CO2 [cytosol]
   Genes: none (spontaneous)

91. Coprogen transport via ABC system (periplasm)
   ATP [cytosol] + Coprogen [periplasm] + H2O [cytosol] => ADP [cytosol] + Coprogen [cytosol] + H+ [cytosol] + Phosphate [cytosol]
   Genes: k141_142_12 and k141_142_13 and k141_142_14

92. Creatine transport via proton symport  reversible  periplasm
   Creatine cytosol [periplasm] + H+ [periplasm] => Creatine cytosol [cytosol] + H+ [cytosol]
   Genes: k141_181_32

93. L-carnitine transport via ABC system (periplasm)
   ATP [cytosol] + L-Carnitine [periplasm] + H2O [cytosol] => ADP [cytosol] + L-Carnitine [cytosol] + H+ [cytosol] + Phosphate [cytosol]
   Genes: (k141_125_75 and k141_125_76) or (k141_49_23 and k141_49_24) or (k141_49_23 and k141_49_24 and k141_49_25)

94. L-carnitine outward transport (H+ antiport)
   L-Carnitine [periplasm] + H+ [periplasm] => L-Carnitine [cytosol] + H+ [cytosol]
   Genes: k141_181_32

95. Carnitine/butyrobetaine antiporter (periplasm)
   L-Carnitine [periplasm] + Gamma-butyrobetaine [cytosol] => L-Carnitine [cytosol] + Gamma-butyrobetaine [periplasm]
   Genes: k141_51_96

96. Cytosine transport in via proton symport (periplasm)
   Cytosine [periplasm] + H+ [periplasm] => Cytosine [cytosol] + H+ [cytosol]
   Genes: k141_110_84

97. Crotonobetaine transport via ABC system (periplasm)
   ATP [cytosol] + Crotonobetaine [periplasm] + H2O [cytosol] => ADP [cytosol] + Crotonobetaine [cytosol] + H+ [cytosol] + Phosphate [cytosol]
   Genes: k141_49_23 and k141_49_24 and k141_49_25

98. Cronobetaine outward transport (H+ antiport)
   Crotonobetaine [periplasm] + H+ [periplasm] <=> Crotonobetaine [cytosol] + H+ [cytosol]
   Genes: k141_181_32

99. Copper transport via ABC system (periplasm), EC 3.6.3.4
   ATP [cytosol] + Copper [periplasm] + H2O [cytosol] => ADP [cytosol] + Copper [cytosol] + H+ [cytosol] + Phosphate [cytosol]
   Genes: k141_169_95 or (k141_213_38 and k141_59_6)

100. Cyanate transport via proton symport  periplasm
   Hydrogen cyanide [periplasm] + H+ [periplasm] => Hydrogen cyanide [cytosol] + H+ [cytosol]
   Genes: k141_110_89 or k141_213_110

101. Cyanate transport via proton symport (periplasm)
   Cyanate [periplasm] + H+ [periplasm] => Cyanate [cytosol] + H+ [cytosol]
   Genes: k141_110_89

102. D-cysteine uptake via ABC system (periplasm)
   ATP [cytosol] + D-Cysteine [periplasm] + H2O [cytosol] => ADP [cytosol] + D-Cysteine [cytosol] + H+ [cytosol] + Phosphate [cytosol]

103. Cytidine transport in via proton symport (periplasm)
   Cytidine [periplasm] + H+ [periplasm] => Cytidine [cytosol] + H+ [cytosol]
   Genes: k141_100_126 or k141_159_4

104. Deoxyadenosine transport in via proton symport (periplasm)
   Deoxyadenosine [periplasm] + H+ [periplasm] => Deoxyadenosine [cytosol] + H+ [cytosol]
   Genes: k141_100_126 or k141_159_4

105. D-alanine transport via ABC peptide transporter
   D-Alanine [periplasm] + ATP [cytosol] + H2O [cytosol] => ADP [cytosol] + D-Alanine [cytosol] + H+ [cytosol] + Phosphate [cytosol]
   Genes: k141_187_117 and k141_187_118 and k141_187_119 and k141_187_120 and k141_187_123

106. D-alanine transport in via proton symport (periplasm)
   D-Alanine [periplasm] + H+ [periplasm] => D-Alanine [cytosol] + H+ [cytosol]
   Genes: k141_149_72 or k141_151_31

107. M-diaminopimelic acid ABC transport (periplasm)
   Meso-2,6-Diaminoheptanedioate [periplasm] + ATP [cytosol] + H2O [cytosol] => Meso-2,6-Diaminoheptanedioate [cytosol] + ADP [cytosol] + H+ [cytosol] + Phosphate [cytosol]
   Genes: k141_46_17

108. Deoxycytidine transport in via proton symport (periplasm)
   Deoxycytidine [periplasm] + H+ [periplasm] => Deoxycytidine [cytosol] + H+ [cytosol]
   Genes: k141_100_126 or k141_159_4

109. 2-dehydro-3-deoxy-D-gluconate transport via proton symport, reversible (periplasm)
   2-Dehydro-3-deoxy-D-gluconate [periplasm] + H+ [periplasm] => 2-Dehydro-3-deoxy-D-gluconate [cytosol] + H+ [cytosol]
   Genes: k141_131_61

110. Deoxyguanosine transport in via proton symport (periplasm)
   Deoxyguanosine [periplasm] + H+ [periplasm] => Deoxyguanosine [cytosol] + H+ [cytosol]
   Genes: k141_159_4

111. Deoxyinosine transport in via proton symport (periplasm)
   Deoxyinosine [periplasm] + H+ [periplasm] => Deoxyinosine [cytosol] + H+ [cytosol]
   Genes: k141_159_4

112. Deoxy D ribose transport via proton symport periplasm
   Deoxyribose [periplasm] + H+ [periplasm] => Deoxyribose [cytosol] + H+ [cytosol]
   Genes: k141_49_143

113. D-serine transport in via proton symport (periplasm)
   H+ [periplasm] + D-Serine [periplasm] => H+ [cytosol] + D-Serine [cytosol]
   Genes: k141_149_72 or k141_151_31

114. Deoxyuridine transport in via proton symport (periplasm)
   Deoxyuridine [periplasm] + H+ [periplasm] => Deoxyuridine [cytosol] + H+ [cytosol]
   Genes: k141_100_126 or k141_159_4

115. 1-deoxy-d-xyluose transport
   1-deoxy-D-xylulose [periplasm] + H+ [periplasm] => 1-deoxy-D-xylulose [cytosol] + H+ [cytosol]

116. D-lactate transport via proton symport (periplasm)
   H+ [periplasm] + D-Lactate [periplasm] => H+ [cytosol] + D-Lactate [cytosol]
   Genes: k141_175_2 or k141_184_67

117. Ethanolamine transport in via proton symport
   Ethanolamine [periplasm] + H+ [periplasm] => Ethanolamine [cytosol] + H+ [cytosol]
   Genes: k141_100_169

118. Ethanesulfonate transport via ABC system (periplasm)
   ATP [cytosol] + Ethanesulfonate [periplasm] + H2O [cytosol] => ADP [cytosol] + Ethanesulfonate [cytosol] + H+ [cytosol] + Phosphate [cytosol]
   Genes: k141_110_110 or k141_29_92 or (k141_110_110 and k141_110_111) or (k141_29_92 and k141_29_95) or (k141_110_109 and k141_110_110 and k141_110_111) or (k141_29_92 and k141_29_94 and k141_29_95)

119. Ethanol reversible transport via diffusion (periplasm)
   Ethanol [periplasm] <=> Ethanol [cytosol]
   Genes: none (spontaneous)

120. Fructose-6-phosphate transport via phosphate antiport (periplasm)
   D-Fructose 6-phosphate [periplasm] + 2 Phosphate [cytosol] => D-Fructose 6-phosphate [cytosol] + 2 Phosphate [periplasm]
   Genes: k141_188_25

121. Fatty-acid--CoA ligase (butanoate transport via vectoral Co-A coupling)
   ATP [cytosol] + Butyrate (n-C4:0) [periplasm] + CoA [cytosol] + H+ [periplasm] => AMP [cytosol] + Butanoyl-CoA [cytosol] + H+ [cytosol] + Diphosphate [cytosol]
   Genes: k141_51_99

122. Fatty-acid--CoA ligase (isovalerate transport via vectoral Co-A coupling)
   3-Methylbutanoic acid [periplasm] + ATP [cytosol] + CoA [cytosol] + H+ [periplasm] => AMP [cytosol] + H+ [cytosol] + Isovaleryl-CoA [cytosol] + Diphosphate [cytosol]
   Genes: k141_51_99

123. Fatty-acid--CoA ligase (pentanoate / valerate transport via vectoral Co-A coupling)
   ATP [cytosol] + CoA [cytosol] + H+ [periplasm] + Pentanoate [periplasm] => AMP [cytosol] + H+ [cytosol] + Diphosphate [cytosol] + Pentanoyl-CoA [cytosol]
   Genes: k141_213_96 or k141_51_99 or k141_61_14

124. FAD transporter, periplasm
   FAD [cytosol] => FAD [periplasm]
   Genes: k141_46_78

125. Formaldehyde transport via diffusion (periplasm)
   Formaldehyde [periplasm] <=> Formaldehyde [cytosol]
   Genes: none (spontaneous)

126. Iron (III) transport via ABC system (GTP) (periplasm)
   Iron (Fe3+) [periplasm] + GTP [cytosol] + H2O [cytosol] => Iron (Fe3+) [cytosol] + GDP [cytosol] + H+ [cytosol] + Phosphate [cytosol]
   Genes: k141_187_66

127. Enterochelin transport2 via ABC system periplasm
   ATP [cytosol] + Enterochelin [cytosol] + H2O [cytosol] => ADP [cytosol] + Enterochelin [periplasm] + H+ [cytosol] + Phosphate [cytosol]
   Genes: k141_169_61 or k141_88_20

128. Enterochelin transport (secretion)
   Enterochelin [cytosol] + H+ [periplasm] => Enterochelin [periplasm] + H+ [cytosol]
   Genes: k141_106_62

129. FMN transporter, periplasm
   FMN C17H19N4O9P [cytosol] => FMN C17H19N4O9P [periplasm]
   Genes: k141_46_78

130. Fructoselysine transport via proton symport (periplasm)
   Fructoselysine [periplasm] + H+ [periplasm] => Fructoselysine [cytosol] + H+ [cytosol]

131. D-fructuronate transport via proton symport, reversible (periplasm)
   D-Fructuronate [periplasm] + H+ [periplasm] => D-Fructuronate [cytosol] + H+ [cytosol]
   Genes: k141_149_142

132. L-fucose transport via proton symport (periplasm)
   L-Fucose [periplasm] + H+ [periplasm] => L-Fucose [cytosol] + H+ [cytosol]
   Genes: k141_49_143

133. Fumarate transport via proton symport (2 H) (periplasm)
   Fumarate [periplasm] + 2 H+ [periplasm] => Fumarate [cytosol] + 2 H+ [cytosol]
   Genes: k141_64_12

134. Fumarate transport via proton symport (3 H) (periplasm)
   Fumarate [periplasm] + 3 H+ [periplasm] => Fumarate [cytosol] + 3 H+ [cytosol]
   Genes: k141_106_33 or k141_149_5 or k141_181_18

135. Sn-glycerol-3-phosphocholine transport via ABC system (periplasm)
   ATP [cytosol] + Sn-Glycero-3-phosphocholine [periplasm] + H2O [cytosol] => ADP [cytosol] + Sn-Glycero-3-phosphocholine [cytosol] + H+ [cytosol] + Phosphate [cytosol]
   Genes: k141_187_112 and k141_187_113 and k141_187_114 and k141_187_115

136. Sn-glycerol-3-phosphoethanolamine transport via ABC system (periplasm)
   ATP [cytosol] + Sn-Glycero-3-phosphoethanolamine [periplasm] + H2O [cytosol] => ADP [cytosol] + Sn-Glycero-3-phosphoethanolamine [cytosol] + H+ [cytosol] + Phosphate [cytosol]
   Genes: k141_187_112 and k141_187_113 and k141_187_114 and k141_187_115

137. Sn-glycerol-3-phosphoglycerol transport via ABC system (periplasm)
   ATP [cytosol] + Glycerophosphoglycerol [periplasm] + H2O [cytosol] => ADP [cytosol] + Glycerophosphoglycerol [cytosol] + H+ [cytosol] + Phosphate [cytosol]
   Genes: k141_187_112 and k141_187_113 and k141_187_114 and k141_187_115

138. Sn-glycerol-3-phosphoethanolamine transport via ABC system (periplasm)
   ATP [cytosol] + Sn-Glycero-3-phospho-1-inositol [periplasm] + H2O [cytosol] => ADP [cytosol] + Sn-Glycero-3-phospho-1-inositol [cytosol] + H+ [cytosol] + Phosphate [cytosol]
   Genes: k141_187_112 and k141_187_113 and k141_187_114 and k141_187_115

139. Sn-glycerol-3-phosphoserine transport via ABC system (periplasm)
   ATP [cytosol] + Glycerophosphoserine [periplasm] + H2O [cytosol] => ADP [cytosol] + Glycerophosphoserine [cytosol] + H+ [cytosol] + Phosphate [cytosol]
   Genes: k141_187_112 and k141_187_113 and k141_187_114 and k141_187_115

140. Glucose-6-phosphate transport via phosphate antiport (periplasm)
   D-Glucose 6-phosphate [periplasm] + 2 Phosphate [cytosol] => D-Glucose 6-phosphate [cytosol] + 2 Phosphate [periplasm]
   Genes: k141_188_25

141. L-galactonate transport via proton symport (periplasm)
   L-Galactonate [periplasm] + H+ [periplasm] => L-Galactonate [cytosol] + H+ [cytosol]
   Genes: k141_149_187

142. D-galactonate transport via proton symport (periplasm)
   D-Galactonate [periplasm] + H+ [periplasm] => D-Galactonate [cytosol] + H+ [cytosol]
   Genes: k141_188_51

143. D-galactarte transport via proton symport, reversible (periplasm)
   D-Galactarate [periplasm] + H+ [periplasm] => D-Galactarate [cytosol] + H+ [cytosol]
   Genes: k141_175_157 or k141_188_51 or k141_24_5 or k141_49_131

144. D-galacturonate transport via proton symport, reversible (periplasm)
   D-Galacturonate [periplasm] + H+ [periplasm] => D-Galacturonate [cytosol] + H+ [cytosol]
   Genes: k141_175_123 or (k141_159_13 and k141_159_15)

145. D-galactose transport via ABC system (periplasm), EC 3.6.3.17
   ATP [cytosol] + D-Galactose [periplasm] + H2O [cytosol] => ADP [cytosol] + D-Galactose [cytosol] + H+ [cytosol] + Phosphate [cytosol]
   Genes: (k141_125_100 and k141_125_101 and k141_125_102) or (k141_149_90 and k141_149_92 and k141_149_93) or (k141_149_90 and k141_149_91 and k141_149_92 and k141_149_93)

146. D-galactose transport in via proton symport (periplasm)
   D-Galactose [periplasm] + H+ [periplasm] => D-Galactose [cytosol] + H+ [cytosol]
   Genes: k141_159_28

147. D-Glucosamine 6-phosphate transport via phosphate antiport (periplasm)
   D-Glucosamine 6-phosphate [periplasm] + 2 Phosphate [cytosol] => D-Glucosamine 6-phosphate [cytosol] + 2 Phosphate [periplasm]
   Genes: k141_188_25

148. D-gluconate transport via proton symport, reversible (periplasm)
   D-Gluconate [periplasm] + H+ [periplasm] => D-Gluconate [cytosol] + H+ [cytosol]
   Genes: k141_149_142 or k141_187_100 or k141_187_73

149. D-glucarate transport via proton symport, reversible (periplasm)
   D-Glucarate [periplasm] + H+ [periplasm] => D-Glucarate [cytosol] + H+ [cytosol]
   Genes: k141_175_157 or k141_188_51 or k141_24_5 or k141_49_131